menaquinol-7 biosynthesis in an organism or community that the file does not name
Subsystem of C_beijerinckii_791 (DriesClose/Validation-PaRMMoSaHN), a genome-scale metabolic model of an organism or community that the file does not name. It holds 3 reactions and 1 gene.

1. rxn04674, EC 2.1.1.163
   S-Adenosyl-L-methionine + Demethylphylloquinone → H+ + S-Adenosyl-homocysteine + Vitamin K1  (cytosol)
   Genes: HFBJIN_15395

2. S-adenosylmethione:2-demthylmenaquinole methyltransferase (menaquinone 8), EC 2.1.1.163
   S-Adenosyl-L-methionine + 2-Demethylmenaquinol 8 → H+ + S-Adenosyl-homocysteine + Menaquinol 8  (cytosol)
   Genes: HFBJIN_15395

3. RXN-9220, EC 2.1.1.163
   S-Adenosyl-L-methionine + 2-[(2E,6E,10E,14E,18E)-3,7,11,15,19,23-hexamethyltetracosa-2,6,10,14,18,22-hexaen-1-yl]naphthalene-1,4-diol → H+ + S-Adenosyl-homocysteine + Menaquinol6  (cytosol)
   Genes: HFBJIN_15395